Pathway: Fatty acid biosynthesis - Chlamydia trachomatis RC-J/943
KEGG pathway ctcj00061
Organism: Chlamydia trachomatis RC-J/943 (Prokaryotes > Bacteria > Chlamydiota > Chlamydia)
Genes are placed on KEGG's reference pathway by orthology. The organism may not use every step.
Class: Metabolism > Lipid metabolism

[Fatty acid biosynthesis, elongation (module M00083, complete in this genome)]
1) Acetyl-[acyl-carrier protein] + Malonyl-[acyl-carrier protein] => Acetoacetyl-[acp]. Acetyl-[acyl-carrier protein] + Malonyl-[acyl-carrier protein] <=> Acetoacetyl-[acp] + CO2 + Acyl-carrier protein (R04355, EC 2.3.1.179). Catalysed by 3-oxoacyl-[acyl-carrier-protein] synthase II: CTRC943_04075.
2) Acetoacetyl-[acp] <=> (3R)-3-Hydroxybutanoyl-[acyl-carrier protein]. (3R)-3-Hydroxybutanoyl-[acyl-carrier protein] + NADP+ <=> Acetoacetyl-[acp] + NADPH + H+ (R04533, EC 1.1.1.100). Catalysed by 3-oxoacyl-[acyl-carrier protein] reductase: fabG (CTRC943_01215).
3) (3R)-3-Hydroxybutanoyl-[acyl-carrier protein] <=> But-2-enoyl-[acyl-carrier protein]. (3R)-3-Hydroxybutanoyl-[acyl-carrier protein] <=> But-2-enoyl-[acyl-carrier protein] + H2O (R04428, EC 4.2.1.59). Catalysed by 3-hydroxyacyl-[acyl-carrier-protein] dehydratase: fabZ (CTRC943_02795).
4) But-2-enoyl-[acyl-carrier protein] <=> Butyryl-[acp]. Butyryl-[acp] + NAD+ <=> But-2-enoyl-[acyl-carrier protein] + NADH + H+ (R04429, EC 1.3.1.9). Catalysed by enoyl-[acyl-carrier protein] reductase I: CTRC943_00535. Alternatively: Butyryl-[acp] + NADP+ <=> But-2-enoyl-[acyl-carrier protein] + NADPH + H+ (R04430, EC 1.3.1.10). Catalysed by enoyl-[acyl-carrier protein] reductase I: CTRC943_00535.
5) Butyryl-[acp] + Malonyl-[acyl-carrier protein] => 3-Oxohexanoyl-[acp]. Butyryl-[acp] + Malonyl-[acyl-carrier protein] <=> 3-Oxohexanoyl-[acp] + CO2 + Acyl-carrier protein (R04952, EC 2.3.1.179). Catalysed by 3-oxoacyl-[acyl-carrier-protein] synthase II: CTRC943_04075.
6) 3-Oxohexanoyl-[acp] <=> (3R)-3-Hydroxyhexanoyl-[acyl-carrier protein]. (3R)-3-Hydroxyhexanoyl-[acyl-carrier protein] + NADP+ <=> 3-Oxohexanoyl-[acp] + NADPH + H+ (R04953, EC 1.1.1.100). Catalysed by 3-oxoacyl-[acyl-carrier protein] reductase: fabG.
7) (3R)-3-Hydroxyhexanoyl-[acyl-carrier protein] <=> trans-Hex-2-enoyl-[acp]. (3R)-3-Hydroxyhexanoyl-[acyl-carrier protein] <=> trans-Hex-2-enoyl-[acp] + H2O (R04954, EC 4.2.1.59). Catalysed by 3-hydroxyacyl-[acyl-carrier-protein] dehydratase: fabZ.
8) trans-Hex-2-enoyl-[acp] <=> Hexanoyl-[acp]. Hexanoyl-[acp] + NAD+ <=> trans-Hex-2-enoyl-[acp] + NADH + H+ (R04955, EC 1.3.1.9). Catalysed by enoyl-[acyl-carrier protein] reductase I: CTRC943_00535. Alternatively: Hexanoyl-[acp] + NADP+ <=> trans-Hex-2-enoyl-[acp] + NADPH + H+ (R04956, EC 1.3.1.10). Catalysed by enoyl-[acyl-carrier protein] reductase I: CTRC943_00535.
9) Hexanoyl-[acp] + Malonyl-[acyl-carrier protein] => 3-Oxooctanoyl-[acp]. Hexanoyl-[acp] + Malonyl-[acyl-carrier protein] <=> 3-Oxooctanoyl-[acp] + CO2 + Acyl-carrier protein (R04957, EC 2.3.1.179). Catalysed by 3-oxoacyl-[acyl-carrier-protein] synthase II: CTRC943_04075.
10) 3-Oxooctanoyl-[acp] <=> (3R)-3-Hydroxyoctanoyl-[acyl-carrier protein]. (3R)-3-Hydroxyoctanoyl-[acyl-carrier protein] + NADP+ <=> 3-Oxooctanoyl-[acp] + NADPH + H+ (R04536, EC 1.1.1.100). Catalysed by 3-oxoacyl-[acyl-carrier protein] reductase: fabG.
11) (3R)-3-Hydroxyoctanoyl-[acyl-carrier protein] <=> trans-Oct-2-enoyl-[acp]. (3R)-3-Hydroxyoctanoyl-[acyl-carrier protein] <=> trans-Oct-2-enoyl-[acp] + H2O (R04537, EC 4.2.1.59). Catalysed by 3-hydroxyacyl-[acyl-carrier-protein] dehydratase: fabZ.
12) trans-Oct-2-enoyl-[acp] <=> Octanoyl-[acp]. Octanoyl-[acp] + NAD+ <=> trans-Oct-2-enoyl-[acp] + NADH + H+ (R04958, EC 1.3.1.9). Catalysed by enoyl-[acyl-carrier protein] reductase I: CTRC943_00535. Alternatively: Octanoyl-[acp] + NADP+ <=> trans-Oct-2-enoyl-[acp] + NADPH + H+ (R04959, EC 1.3.1.10). Catalysed by enoyl-[acyl-carrier protein] reductase I: CTRC943_00535.
13) Octanoyl-[acp] + Malonyl-[acyl-carrier protein] => 3-Oxodecanoyl-[acp]. Octanoyl-[acp] + Malonyl-[acyl-carrier protein] <=> 3-Oxodecanoyl-[acp] + CO2 + Acyl-carrier protein (R04960, EC 2.3.1.179). Catalysed by 3-oxoacyl-[acyl-carrier-protein] synthase II: CTRC943_04075.
14) 3-Oxodecanoyl-[acp] <=> (3R)-3-Hydroxydecanoyl-[acyl-carrier protein]. (3R)-3-Hydroxydecanoyl-[acyl-carrier protein] + NADP+ <=> 3-Oxodecanoyl-[acp] + NADPH (R04534, EC 1.1.1.100). Catalysed by 3-oxoacyl-[acyl-carrier protein] reductase: fabG.
15) (3R)-3-Hydroxydecanoyl-[acyl-carrier protein] <=> trans-Dec-2-enoyl-[acp]. (3R)-3-Hydroxydecanoyl-[acyl-carrier protein] <=> trans-Dec-2-enoyl-[acp] + H2O (R04535, EC 4.2.1.59). Catalysed by 3-hydroxyacyl-[acyl-carrier-protein] dehydratase: fabZ.
16) trans-Dec-2-enoyl-[acp] <=> Decanoyl-[acp]. Decanoyl-[acp] + NAD+ <=> trans-Dec-2-enoyl-[acp] + NADH + H+ (R04961, EC 1.3.1.9). Catalysed by enoyl-[acyl-carrier protein] reductase I: CTRC943_00535. Alternatively: Decanoyl-[acp] + NADP+ <=> trans-Dec-2-enoyl-[acp] + NADPH + H+ (R04962, EC 1.3.1.10). Catalysed by enoyl-[acyl-carrier protein] reductase I: CTRC943_00535.
17) Decanoyl-[acp] + Malonyl-[acyl-carrier protein] => 3-Oxododecanoyl-[acp]. Decanoyl-[acp] + Malonyl-[acyl-carrier protein] <=> 3-Oxododecanoyl-[acp] + CO2 + Acyl-carrier protein (R04963, EC 2.3.1.179). Catalysed by 3-oxoacyl-[acyl-carrier-protein] synthase II: CTRC943_04075.
18) 3-Oxododecanoyl-[acp] <=> (3R)-3-Hydroxydodecanoyl-[acyl-carrier protein]. (3R)-3-Hydroxydodecanoyl-[acyl-carrier protein] + NADP+ <=> 3-Oxododecanoyl-[acp] + NADPH + H+ (R04964, EC 1.1.1.100). Catalysed by 3-oxoacyl-[acyl-carrier protein] reductase: fabG.
19) (3R)-3-Hydroxydodecanoyl-[acyl-carrier protein] <=> trans-Dodec-2-enoyl-[acp]. (3R)-3-Hydroxydodecanoyl-[acyl-carrier protein] <=> trans-Dodec-2-enoyl-[acp] + H2O (R04965, EC 4.2.1.59). Catalysed by 3-hydroxyacyl-[acyl-carrier-protein] dehydratase: fabZ.
20) trans-Dodec-2-enoyl-[acp] <=> Dodecanoyl-[acyl-carrier protein]. Dodecanoyl-[acyl-carrier protein] + NAD+ <=> trans-Dodec-2-enoyl-[acp] + NADH + H+ (R04724, EC 1.3.1.9). Catalysed by enoyl-[acyl-carrier protein] reductase I: CTRC943_00535. Alternatively: Dodecanoyl-[acyl-carrier protein] + NADP+ <=> trans-Dodec-2-enoyl-[acp] + NADPH + H+ (R04725, EC 1.3.1.10). Catalysed by enoyl-[acyl-carrier protein] reductase I: CTRC943_00535.
21) Dodecanoyl-[acyl-carrier protein] + Malonyl-[acyl-carrier protein] => 3-Oxotetradecanoyl-[acp]. Dodecanoyl-[acyl-carrier protein] + Malonyl-[acyl-carrier protein] <=> 3-Oxotetradecanoyl-[acp] + CO2 + Acyl-carrier protein (R04726, EC 2.3.1.179). Catalysed by 3-oxoacyl-[acyl-carrier-protein] synthase II: CTRC943_04075.
22) 3-Oxotetradecanoyl-[acp] <=> (3R)-3-Hydroxytetradecanoyl-[acyl-carrier protein]. (3R)-3-Hydroxytetradecanoyl-[acyl-carrier protein] + NADP+ <=> 3-Oxotetradecanoyl-[acp] + NADPH + H+ (R04566, EC 1.1.1.100). Catalysed by 3-oxoacyl-[acyl-carrier protein] reductase: fabG.
23) (3R)-3-Hydroxytetradecanoyl-[acyl-carrier protein] <=> trans-Tetradec-2-enoyl-[acp]. (3R)-3-Hydroxytetradecanoyl-[acyl-carrier protein] <=> trans-Tetradec-2-enoyl-[acp] + H2O (R04568, EC 4.2.1.59). Catalysed by 3-hydroxyacyl-[acyl-carrier-protein] dehydratase: fabZ.
24) trans-Tetradec-2-enoyl-[acp] <=> Tetradecanoyl-[acp]. Tetradecanoyl-[acp] + NAD+ <=> trans-Tetradec-2-enoyl-[acp] + NADH + H+ (R04966, EC 1.3.1.9). Catalysed by enoyl-[acyl-carrier protein] reductase I: CTRC943_00535. Alternatively: Tetradecanoyl-[acp] + NADP+ <=> trans-Tetradec-2-enoyl-[acp] + NADPH + H+ (R04967, EC 1.3.1.10). Catalysed by enoyl-[acyl-carrier protein] reductase I: CTRC943_00535.
25) Tetradecanoyl-[acp] + Malonyl-[acyl-carrier protein] => 3-Oxohexadecanoyl-[acp]. Tetradecanoyl-[acp] + Malonyl-[acyl-carrier protein] <=> 3-Oxohexadecanoyl-[acp] + CO2 + Acyl-carrier protein (R04968, EC 2.3.1.179). Catalysed by 3-oxoacyl-[acyl-carrier-protein] synthase II: CTRC943_04075.
26) 3-Oxohexadecanoyl-[acp] <=> (3R)-3-Hydroxypalmitoyl-[acyl-carrier protein]. (3R)-3-Hydroxypalmitoyl-[acyl-carrier protein] + NADP+ <=> 3-Oxohexadecanoyl-[acp] + NADPH + H+ (R04543, EC 1.1.1.100). Catalysed by 3-oxoacyl-[acyl-carrier protein] reductase: fabG.
27) (3R)-3-Hydroxypalmitoyl-[acyl-carrier protein] <=> trans-Hexadec-2-enoyl-[acp]. (3R)-3-Hydroxypalmitoyl-[acyl-carrier protein] <=> trans-Hexadec-2-enoyl-[acp] + H2O (R04544, EC 4.2.1.59). Catalysed by 3-hydroxyacyl-[acyl-carrier-protein] dehydratase: fabZ.
28) trans-Hexadec-2-enoyl-[acp] <=> Hexadecanoyl-[acp]. Hexadecanoyl-[acp] + NAD+ <=> trans-Hexadec-2-enoyl-[acp] + NADH + H+ (R04969, EC 1.3.1.9). Catalysed by enoyl-[acyl-carrier protein] reductase I: CTRC943_00535. Alternatively: Hexadecanoyl-[acp] + NADP+ <=> trans-Hexadec-2-enoyl-[acp] + NADPH + H+ (R04970, EC 1.3.1.10). Catalysed by enoyl-[acyl-carrier protein] reductase I: CTRC943_00535.

[Fatty acid biosynthesis, initiation (module M00082, complete in this genome)]
1) Acetyl-CoA <=> Malonyl-CoA. ATP + Acetyl-CoA + HCO3- <=> ADP + Orthophosphate + Malonyl-CoA (R00742, EC 6.4.1.2). Catalysed by acetyl-CoA carboxylase, biotin carboxylase subunit: CTRC943_00640; acetyl-CoA carboxylase carboxyl transferase subunit alpha: CTRC943_01360; acetyl-CoA carboxylase carboxyl transferase subunit beta: CTRC943_01500; acetyl-CoA carboxylase biotin carboxyl carrier protein: CTRC943_00635.
2) Malonyl-CoA => Malonyl-[acyl-carrier protein]. Malonyl-CoA + Acyl-carrier protein <=> CoA + Malonyl-[acyl-carrier protein] (R01626, EC 2.3.1.39). Catalysed by [acyl-carrier-protein] S-malonyltransferase: CTRC943_01220.
3) From the substrate of step 1: Acetyl-CoA => Acetyl-[acyl-carrier protein]. Reaction R01624. No gene is listed for this step.
4) Acetyl-[acyl-carrier protein] + Malonyl-[acyl-carrier protein] => Acetoacetyl-[acp]. Reaction R04355 (CTRC943_04075), as in step 1 of module M00083.
* Alternative to steps 3-4: Acetyl-CoA + Malonyl-[acyl-carrier protein] => Acetoacetyl-[acp]. Acetyl-CoA + Malonyl-[acyl-carrier protein] <=> Acetoacetyl-[acp] + CoA + CO2 (R10707, EC 2.3.1.180). Catalysed by 3-oxoacyl-[acyl-carrier-protein] synthase III: CTRC943_01225.

[Further reactions]
* Acyl-[acyl-carrier protein] + Malonyl-[acyl-carrier protein] => 3-Oxoacyl-[acyl-carrier protein]. Acyl-[acyl-carrier protein] + Malonyl-[acyl-carrier protein] <=> 3-Oxoacyl-[acyl-carrier protein] + CO2 + Acyl-carrier protein (R02768, EC 2.3.1.179). Catalysed by 3-oxoacyl-[acyl-carrier-protein] synthase II: CTRC943_04075.
* 3-Oxoacyl-[acyl-carrier protein] <=> (3R)-3-Hydroxyacyl-[acyl-carrier protein]. (3R)-3-Hydroxyacyl-[acyl-carrier protein] + NADP+ <=> 3-Oxoacyl-[acyl-carrier protein] + NADPH + H+ (R02767, EC 1.1.1.100). Catalysed by 3-oxoacyl-[acyl-carrier protein] reductase: fabG.
* (3R)-3-Hydroxyacyl-[acyl-carrier protein] <=> trans-2,3-Dehydroacyl-[acyl-carrier protein]. (3R)-3-Hydroxyacyl-[acyl-carrier protein] <=> trans-2,3-Dehydroacyl-[acyl-carrier protein] + H2O (R10208, EC 4.2.1.59). Catalysed by 3-hydroxyacyl-[acyl-carrier-protein] dehydratase: fabZ.
* trans-2,3-Dehydroacyl-[acyl-carrier protein] <=> Acyl-[acyl-carrier protein]. Acyl-[acyl-carrier protein] + NAD+ <=> trans-2,3-Dehydroacyl-[acyl-carrier protein] + NADH + H+ (R01403, EC 1.3.1.9). Catalysed by enoyl-[acyl-carrier protein] reductase I: CTRC943_00535.
* trans-2,3-Dehydroacyl-[acyl-carrier protein] <=> Acyl-[acyl-carrier protein]. Acyl-[acyl-carrier protein] + NADP+ <=> trans-2,3-Dehydroacyl-[acyl-carrier protein] + NADPH + H+ (R01404, EC 1.3.1.10). Catalysed by enoyl-[acyl-carrier protein] reductase I: CTRC943_00535.
* Hexadecanoyl-[acp] + Malonyl-[acyl-carrier protein] => 3-Oxostearoyl-[acp]. Hexadecanoyl-[acp] + Malonyl-[acyl-carrier protein] <=> 3-Oxostearoyl-[acp] + Acyl-carrier protein + CO2 (R07762, EC 2.3.1.179). Catalysed by 3-oxoacyl-[acyl-carrier-protein] synthase II: CTRC943_04075.
* 3-Oxostearoyl-[acp] <=> (3R)-3-Hydroxyoctadecanoyl-[acyl-carrier protein]. 3-Oxostearoyl-[acp] + NADPH + H+ <=> (3R)-3-Hydroxyoctadecanoyl-[acyl-carrier protein] + NADP+ (R07763, EC 1.1.1.100). Catalysed by 3-oxoacyl-[acyl-carrier protein] reductase: fabG.
* (3R)-3-Hydroxyoctadecanoyl-[acyl-carrier protein] <=> (2E)-Octadecenoyl-[acp]. (3R)-3-Hydroxyoctadecanoyl-[acyl-carrier protein] <=> (2E)-Octadecenoyl-[acp] + H2O (R07764, EC 2.3.1.-, 4.2.1.-). Catalysed by 3-hydroxyacyl-[acyl-carrier-protein] dehydratase: fabZ.
* (2E)-Octadecenoyl-[acp] <=> Octadecanoyl-[acyl-carrier protein]. (2E)-Octadecenoyl-[acp] + NADH + H+ <=> Octadecanoyl-[acyl-carrier protein] + NAD+ (R07765, EC 1.3.1.9). Catalysed by enoyl-[acyl-carrier protein] reductase I: CTRC943_00535.

[Other genes on the map]
* acpP (CTRC943_01210): acyl carrier protein [K02078]

[Modules complete in this genome]
* Fatty acid biosynthesis, initiation (M00082)
* Fatty acid biosynthesis, elongation (M00083)
